2-Oxocarboxylic acid metabolism - Bradyrhizobium elkanii
KEGG pathway bel01210
Organism: Bradyrhizobium elkanii (Prokaryotes > Bacteria > Alphaproteobacteria > Bradyrhizobium)
Genes are placed on KEGG's reference pathway by orthology. The organism may not use every step.
Class: Pathway map

2-Oxocarboxylic acids, also called 2-oxo acids and alpha-keto acids, are the most elementary set of metabolites that includes pyruvate (2-oxopropanoate), 2-oxobutanoate, oxaloacetate (2-oxosuccinate) and 2-oxoglutarate. This diagram illustrates the architecture of chain extension and modification reaction modules for 2-oxocarboxylic acids. The chain extension module RM001 is a tricarboxylic pathway where acetyl-CoA derived carbon is used to extend the chain length by one. The chain modification modules RM002 (including RM032) and RM033, together with a reductive amination step (RC00006 or RC00036), generate basic and branched-chain amino acids, respectively. The modification module RM030 is used in the biosynthesis of glucosinolates, a class of plant secondary metabolites, for conversion to oxime followed by addition of thio-glucose moiety. Furthermore, the chain extension from 2-oxoadipate to 2-oxosuberate is followed by coenzyme B biosynthesis in methonogenic archaea.

Valine/isoleucine biosynthesis, pyruvate => valine / 2-oxobutanoate => isoleucine (module M00019, complete in this genome)
(1) Pyruvate => (S)-2-Acetolactate. (S)-2-Acetolactate + CO2 <=> 2 Pyruvate (R00226, EC 2.2.1.6). Catalysed by acetolactate synthase I/II/III large subunit: BE61_32200, BE61_32920, ilvB (BE61_36920), iivG (BE61_63910), BE61_70740; acetolactate synthase I/III small subunit: ilvH (BE61_36940).
(2) (S)-2-Acetolactate <=> 3-Hydroxy-3-methyl-2-oxobutanoic acid (R05071, EC 1.1.1.86). Catalysed by ketol-acid reductoisomerase: ilvC (BE61_36980).
(3) 3-Hydroxy-3-methyl-2-oxobutanoic acid => (R)-2,3-Dihydroxy-3-methylbutanoate. (R)-2,3-Dihydroxy-3-methylbutanoate + NADP+ <=> 3-Hydroxy-3-methyl-2-oxobutanoic acid + NADPH + H+ (R04440, EC 1.1.1.86). Catalysed by ketol-acid reductoisomerase: ilvC.
* Alternative to steps 2-3: (S)-2-Acetolactate => (R)-2,3-Dihydroxy-3-methylbutanoate. (R)-2,3-Dihydroxy-3-methylbutanoate + NADP+ <=> (S)-2-Acetolactate + NADPH + H+ (R04439, EC 1.1.1.86). Catalysed by ketol-acid reductoisomerase: ilvC.
(4) (R)-2,3-Dihydroxy-3-methylbutanoate => 3-Methyl-2-oxobutanoic acid. (R)-2,3-Dihydroxy-3-methylbutanoate <=> 3-Methyl-2-oxobutanoic acid + H2O (R04441, EC 4.2.1.9). Catalysed by dihydroxy-acid dehydratase: ilvD (BE61_58610), ilvD (BE61_68100).
(5) 3-Methyl-2-oxobutanoic acid <=> L-Valine. L-Valine + 2-Oxoglutarate <=> 3-Methyl-2-oxobutanoic acid + L-Glutamate (R01214, EC 2.6.1.42). Catalysed by branched-chain amino acid aminotransferase: BE61_82690.
(6) New starting compound: 2-Oxobutanoate => (S)-2-Aceto-2-hydroxybutanoate. Pyruvate + 2-Oxobutanoate <=> (S)-2-Aceto-2-hydroxybutanoate + CO2 (R08648, EC 2.2.1.6). Catalysed by acetolactate synthase I/II/III large subunit: BE61_32200, BE61_32920, ilvB, iivG, BE61_70740; acetolactate synthase I/III small subunit: ilvH.
(7) (S)-2-Aceto-2-hydroxybutanoate <=> (R)-3-Hydroxy-3-methyl-2-oxopentanoate (R05069, EC 1.1.1.86). Catalysed by ketol-acid reductoisomerase: ilvC.
(8) (R)-3-Hydroxy-3-methyl-2-oxopentanoate => (R)-2,3-Dihydroxy-3-methylpentanoate. (R)-2,3-Dihydroxy-3-methylpentanoate + NADP+ <=> (R)-3-Hydroxy-3-methyl-2-oxopentanoate + NADPH + H+ (R05068, EC 1.1.1.86). Catalysed by ketol-acid reductoisomerase: ilvC.
(9) (R)-2,3-Dihydroxy-3-methylpentanoate => (S)-3-Methyl-2-oxopentanoic acid. (R)-2,3-Dihydroxy-3-methylpentanoate <=> (S)-3-Methyl-2-oxopentanoic acid + H2O (R05070, EC 4.2.1.9). Catalysed by dihydroxy-acid dehydratase: ilvD.
(10) (S)-3-Methyl-2-oxopentanoic acid <=> L-Isoleucine. L-Isoleucine + 2-Oxoglutarate <=> (S)-3-Methyl-2-oxopentanoic acid + L-Glutamate (R02199, EC 2.6.1.42). Catalysed by branched-chain amino acid aminotransferase: BE61_82690.

Citrate cycle, first carbon oxidation, oxaloacetate => 2-oxoglutarate (module M00010, complete in this genome)
(1) Oxaloacetate + Acetyl-CoA => Citrate. Citrate + CoA <=> Acetyl-CoA + H2O + Oxaloacetate (R00351, EC 2.3.3.1). Catalysed by citrate synthase: gltA (BE61_11930), gltA (BE61_11940), gltA (BE61_54370).
(2) Citrate => Isocitrate. Citrate <=> cis-Aconitate + H2O (R01325, EC 4.2.1.3). Catalysed by aconitate hydratase A / 2-methylisocitrate dehydratase: acnA (BE61_05740). Then: Isocitrate <=> cis-Aconitate + H2O (R01900, EC 4.2.1.3). Catalysed by aconitate hydratase A / 2-methylisocitrate dehydratase: acnA. Alternatively: Citrate <=> Isocitrate (R01324, EC 4.2.1.3). Catalysed by aconitate hydratase A / 2-methylisocitrate dehydratase: acnA.
(3) Isocitrate => 2-Oxoglutarate. Isocitrate + NADP+ <=> Oxalosuccinate + NADPH + H+ (R01899, EC 1.1.1.42). Catalysed by isocitrate dehydrogenase: icdA (BE61_42640). Then: Oxalosuccinate <=> 2-Oxoglutarate + CO2 (R00268, EC 1.1.1.42). Catalysed by isocitrate dehydrogenase: icdA. Alternatively: Isocitrate + NADP+ <=> 2-Oxoglutarate + CO2 + NADPH + H+ (R00267, EC 1.1.1.42). Catalysed by isocitrate dehydrogenase: icdA.

Ornithine biosynthesis, glutamate => ornithine (module M00028, complete in this genome)
(1) L-Glutamate => N-Acetyl-L-glutamate. Acetyl-CoA + L-Glutamate <=> CoA + N-Acetyl-L-glutamate (R00259, EC 2.3.1.1). Catalysed by glutamate N-acetyltransferase / amino-acid N-acetyltransferase: argJ (BE61_11600).
(2) N-Acetyl-L-glutamate => N-Acetyl-L-glutamate 5-phosphate. ATP + N-Acetyl-L-glutamate <=> ADP + N-Acetyl-L-glutamate 5-phosphate (R02649, EC 2.7.2.8). Catalysed by acetylglutamate kinase: argB (BE61_02550).
(3) N-Acetyl-L-glutamate 5-phosphate => N-Acetyl-L-glutamate 5-semialdehyde. N-Acetyl-L-glutamate 5-semialdehyde + Orthophosphate + NADP+ <=> N-Acetyl-L-glutamate 5-phosphate + NADPH + H+ (R03443, EC 1.2.1.38). Catalysed by N-acetyl-gamma-glutamyl-phosphate reductase: BE61_59240, BE61_59250.
(4) N-Acetyl-L-glutamate 5-semialdehyde => N-Acetylornithine. N-Acetylornithine + 2-Oxoglutarate <=> N-Acetyl-L-glutamate 5-semialdehyde + L-Glutamate (R02283, EC 2.6.1.11). Catalysed by acetylornithine/N-succinyldiaminopimelate aminotransferase: argD (BE61_57300), argD (BE61_90120).
(5) N-Acetylornithine => L-Ornithine. N-Acetylornithine + H2O <=> Acetate + L-Ornithine (R00669, EC 3.5.1.16). Catalysed by acetylornithine deacetylase: BE61_04660, argE (BE61_46620), BE61_60860. Alternatively: N-Acetylornithine + L-Glutamate <=> L-Ornithine + N-Acetyl-L-glutamate (R02282, EC 2.3.1.35). Catalysed by glutamate N-acetyltransferase / amino-acid N-acetyltransferase: argJ.

Leucine biosynthesis, 2-oxoisovalerate => 2-oxoisocaproate (module M00432, complete in this genome)
(1) 3-Methyl-2-oxobutanoic acid + Acetyl-CoA => alpha-Isopropylmalate. alpha-Isopropylmalate + CoA <=> Acetyl-CoA + 3-Methyl-2-oxobutanoic acid + H2O (R01213, EC 2.3.3.13). Catalysed by 2-isopropylmalate synthase: leuA (BE61_37410), BE61_64160.
(2) alpha-Isopropylmalate => (2R,3S)-3-Isopropylmalate. alpha-Isopropylmalate <=> 2-Isopropylmaleate + H2O (R03968, EC 4.2.1.33). Catalysed by 3-isopropylmalate/(R)-2-methylmalate dehydratase large subunit: leuC (BE61_05980), leuC (BE61_28780); 3-isopropylmalate/(R)-2-methylmalate dehydratase small subunit: leuD (BE61_06060), leuD (BE61_28790). Then: (2R,3S)-3-Isopropylmalate <=> 2-Isopropylmaleate + H2O (R04001, EC 4.2.1.33). Catalysed by 3-isopropylmalate/(R)-2-methylmalate dehydratase large subunit: leuC; 3-isopropylmalate/(R)-2-methylmalate dehydratase small subunit: leuD.
(3) (2R,3S)-3-Isopropylmalate => 4-Methyl-2-oxopentanoate. (2R,3S)-3-Isopropylmalate + NAD+ <=> (2S)-2-Isopropyl-3-oxosuccinate + NADH + H+ (R04426, EC 1.1.1.85). Catalysed by 3-isopropylmalate dehydrogenase: leuB (BE61_06160), BE61_28800, BE61_72380. Then: 4-Methyl-2-oxopentanoate + CO2 <=> (2S)-2-Isopropyl-3-oxosuccinate (R01652). Non-enzymatic.

Isoleucine biosynthesis, pyruvate => 2-oxobutanoate (module M00535, partly present)
(1) Pyruvate => (R)-2-Methylmalate. Reaction R07399. No gene is listed for this step.
(2) (R)-2-Methylmalate => 2-Methylmaleate. (R)-2-Methylmalate <=> 2-Methylmaleate + H2O (R03896, EC 4.2.1.35). Catalysed by 3-isopropylmalate/(R)-2-methylmalate dehydratase large subunit: leuC; 3-isopropylmalate/(R)-2-methylmalate dehydratase small subunit: leuD.
(3) 2-Methylmaleate => D-erythro-3-Methylmalate. 2-Methylmaleate + H2O <=> D-erythro-3-Methylmalate (R03898, EC 4.2.1.35). Catalysed by 3-isopropylmalate/(R)-2-methylmalate dehydratase large subunit: leuC; 3-isopropylmalate/(R)-2-methylmalate dehydratase small subunit: leuD.
(4) D-erythro-3-Methylmalate => 2-Oxobutanoate. 2-Oxobutanoate + CO2 + NADH + H+ <=> D-erythro-3-Methylmalate + NAD+ (R00994, EC 1.1.1.85). Catalysed by 3-isopropylmalate dehydrogenase: leuB, BE61_28800, BE61_72380.

Further reactions
* L-Aspartate => 4-Phospho-L-aspartate. ATP + L-Aspartate <=> ADP + 4-Phospho-L-aspartate (R00480, EC 2.7.2.4). Catalysed by aspartate kinase: lysC (BE61_11470), BE61_44710.
* 4-Phospho-L-aspartate => L-Aspartate 4-semialdehyde. L-Aspartate 4-semialdehyde + Orthophosphate + NADP+ <=> 4-Phospho-L-aspartate + NADPH + H+ (R02291, EC 1.2.1.11). Catalysed by aspartate-semialdehyde dehydrogenase: asd (BE61_06130), asd (BE61_57950).
* Links 2-Oxoglutarate + L-Phenylalanine and L-Glutamate + Phenylpyruvate. L-Phenylalanine + 2-Oxoglutarate <=> Phenylpyruvate + L-Glutamate (R00694, EC 2.6.1.1). Catalysed by aspartate aminotransferase: BE61_01720, aatA (BE61_17980), aatA (BE61_24370).
* Links 2-Oxoglutarate + L-Tyrosine and L-Glutamate + 3-(4-Hydroxyphenyl)pyruvate. L-Tyrosine + 2-Oxoglutarate <=> 3-(4-Hydroxyphenyl)pyruvate + L-Glutamate (R00734, EC 2.6.1.1). Catalysed by aspartate aminotransferase: BE61_01720, aatA.
* 2-Oxoglutarate => Succinyl-CoA. 2 Reduced ferredoxin + Succinyl-CoA + CO2 + 2 H+ <=> 2 Oxidized ferredoxin + 2-Oxoglutarate + CoA (R01197, EC 1.2.7.11, 1.2.7.3). Catalysed by 2-oxoglutarate/2-oxoacid ferredoxin oxidoreductase subunit alpha: korA (BE61_34710); 2-oxoglutarate/2-oxoacid ferredoxin oxidoreductase subunit beta: korB (BE61_34700).
* 2-Oxoglutarate => Succinyl-CoA. 2-Oxoglutarate + CoA + NAD+ <=> Succinyl-CoA + CO2 + NADH + H+ (R08549, EC 1.2.1.105). Catalysed by 2-oxoglutarate dehydrogenase E1 component: sucA (BE61_05610); dihydrolipoyl dehydrogenase: lpdA (BE61_05580), BE61_54970; 2-oxoglutarate dehydrogenase E2 component (dihydrolipoamide succinyltransferase): BE61_05600.
* 2-Oxoadipate => Glutaryl-CoA. 2-Oxoadipate + CoA + NAD+ <=> Glutaryl-CoA + CO2 + NADH + H+ (R01933, EC 1.2.1.-). Catalysed by dihydrolipoyl dehydrogenase: lpdA, BE61_54970; 2-oxoglutarate dehydrogenase E2 component (dihydrolipoamide succinyltransferase): BE61_05600.
* 2-Oxoadipate <=> L-2-Aminoadipate. L-2-Aminoadipate + 2-Oxoglutarate <=> 2-Oxoadipate + L-Glutamate (R01939, EC 2.6.1.39). Catalysed by 2-aminoadipate transaminase: BE61_74950.
* Pyruvate => Acetyl-CoA. Pyruvate + CoA + NAD+ <=> Acetyl-CoA + CO2 + NADH + H+ (R00209, EC 1.2.1.104). Catalysed by pyruvate dehydrogenase E1 component subunit alpha: BE61_54900; pyruvate dehydrogenase E1 component subunit beta: BE61_54910; pyruvate dehydrogenase E1 component: BE61_72090; dihydrolipoyl dehydrogenase: lpdA, BE61_54970; pyruvate dehydrogenase E2 component (dihydrolipoyllysine-residue acetyltransferase): aceF (BE61_54940).
* Pyruvate => Acetyl-CoA. 2 Reduced ferredoxin + Acetyl-CoA + CO2 + 2 H+ <=> 2 Oxidized ferredoxin + Pyruvate + CoA (R01196, EC 1.2.7.11). Catalysed by 2-oxoglutarate/2-oxoacid ferredoxin oxidoreductase subunit alpha: korA; 2-oxoglutarate/2-oxoacid ferredoxin oxidoreductase subunit beta: korB.
* 3-Methyl-2-oxobutanoic acid => 2-Methylpropanoyl-CoA. 3-Methyl-2-oxobutanoic acid + CoA + NAD+ <=> 2-Methylpropanoyl-CoA + CO2 + NADH + H+ (R01210, EC 1.2.1.25). Catalysed by 2-oxoisovalerate dehydrogenase E1 component subunit alpha: pdhA (BE61_43990); 2-oxoisovalerate dehydrogenase E1 component subunit beta: pdhB (BE61_44000); dihydrolipoyl dehydrogenase: lpdA, BE61_54970; 2-oxoisovalerate dehydrogenase E2 component (dihydrolipoyl transacylase): BE61_44010.
* 2-Oxobutanoate <=> (S)-2-Aminobutanoate. (S)-2-Aminobutanoate + 2-Oxoglutarate <=> 2-Oxobutanoate + L-Glutamate (R10991, EC 2.6.1.42). Catalysed by branched-chain amino acid aminotransferase: BE61_82690.
* (S)-3-Methyl-2-oxopentanoic acid => (S)-2-Methylbutanoyl-CoA. (S)-3-Methyl-2-oxopentanoic acid + CoA + NAD+ <=> (S)-2-Methylbutanoyl-CoA + CO2 + NADH + H+ (R03171, EC 1.2.1.25). Catalysed by 2-oxoisovalerate dehydrogenase E1 component subunit alpha: pdhA; 2-oxoisovalerate dehydrogenase E1 component subunit beta: pdhB; dihydrolipoyl dehydrogenase: lpdA, BE61_54970; 2-oxoisovalerate dehydrogenase E2 component (dihydrolipoyl transacylase): BE61_44010.
* Oxaloacetate <=> L-Aspartate. L-Aspartate + 2-Oxoglutarate <=> Oxaloacetate + L-Glutamate (R00355, EC 2.6.1.1). Catalysed by aspartate aminotransferase: BE61_01720, aatA.
* alpha-Isopropylmalate => (2R,3S)-3-Isopropylmalate. (2R,3S)-3-Isopropylmalate <=> alpha-Isopropylmalate (R10170, EC 4.2.1.33). Catalysed by 3-isopropylmalate/(R)-2-methylmalate dehydratase large subunit: leuC; 3-isopropylmalate/(R)-2-methylmalate dehydratase small subunit: leuD.
* (2R,3S)-3-Isopropylmalate => 4-Methyl-2-oxopentanoate. (2R,3S)-3-Isopropylmalate + NAD+ <=> 4-Methyl-2-oxopentanoate + CO2 + NADH + H+ (R10052, EC 1.1.1.85). Catalysed by 3-isopropylmalate dehydrogenase: leuB, BE61_28800, BE61_72380.
* 4-Methyl-2-oxopentanoate <=> L-Leucine. L-Leucine + 2-Oxoglutarate <=> 4-Methyl-2-oxopentanoate + L-Glutamate (R01090, EC 2.6.1.42). Catalysed by branched-chain amino acid aminotransferase: BE61_82690.
* 4-Methyl-2-oxopentanoate => 3-Methylbutanoyl-CoA. 4-Methyl-2-oxopentanoate + CoA + NAD+ <=> 3-Methylbutanoyl-CoA + CO2 + NADH + H+ (R01651, EC 1.2.1.25). Catalysed by 2-oxoisovalerate dehydrogenase E1 component subunit alpha: pdhA; 2-oxoisovalerate dehydrogenase E1 component subunit beta: pdhB; dihydrolipoyl dehydrogenase: lpdA, BE61_54970; 2-oxoisovalerate dehydrogenase E2 component (dihydrolipoyl transacylase): BE61_44010.
* L-Alanine <=> Pyruvate. L-Alanine + Glyoxylate <=> Pyruvate + Glycine (R00369, EC 2.6.1.44, 2.6.1.-). Catalysed by alanine-glyoxylate transaminase / serine-glyoxylate transaminase / serine-pyruvate transaminase: BE61_04840, BE61_39880, BE61_39900; 2-aminoadipate transaminase: BE61_74950.
* 2-(2'-Methylthio)ethylmalic acid <=> 3-(2'-Methylthio)ethylmalic acid (R08620, EC 4.2.1.170). Catalysed by 3-isopropylmalate/(R)-2-methylmalate dehydratase large subunit: leuC.
* Links 2-Oxo-5-methylthiopentanoic acid and Homomethionine. 2-Oxo-5-methylthiopentanoic acid + L-Amino acid <=> Homomethionine + 2-Oxo acid (R08622, EC 2.6.1.-). Catalysed by branched-chain amino acid aminotransferase: BE61_82690.
* 2-(3'-Methylthio)propylmalic acid <=> 3-(3'-Methylthio)propylmalic acid (R08624, EC 4.2.1.170). Catalysed by 3-isopropylmalate/(R)-2-methylmalate dehydratase large subunit: leuC.
* Links 2-Oxo-6-methylthiohexanoic acid and Dihomomethionine. 2-Oxo-6-methylthiohexanoic acid + L-Amino acid <=> Dihomomethionine + 2-Oxo acid (R08626, EC 2.6.1.-). Catalysed by branched-chain amino acid aminotransferase: BE61_82690.
* 2-(4'-Methylthio)butylmalic acid <=> 3-(4'-Methylthio)butylmalic acid (R08628, EC 4.2.1.170). Catalysed by 3-isopropylmalate/(R)-2-methylmalate dehydratase large subunit: leuC.
* 2-(5'-Methylthio)pentylmalic acid <=> 3-(5'-Methylthio)pentylmalic acid (R08634, EC 4.2.1.170). Catalysed by 3-isopropylmalate/(R)-2-methylmalate dehydratase large subunit: leuC.
* 2-(6'-Methylthio)hexylmalic acid <=> 3-(6'-Methylthio)hexylmalic acid (R08641, EC 4.2.1.170). Catalysed by 3-isopropylmalate/(R)-2-methylmalate dehydratase large subunit: leuC.
* 2-(7'-Methylthio)heptylmalic acid <=> 3-(7'-Methylthio)heptylmalic acid (R08645, EC 4.2.1.170). Catalysed by 3-isopropylmalate/(R)-2-methylmalate dehydratase large subunit: leuC.

Modules complete in this genome
* Valine/isoleucine biosynthesis, pyruvate => valine / 2-oxobutanoate => isoleucine (M00019)
* Ornithine biosynthesis, glutamate => ornithine (M00028)
* Citrate cycle, first carbon oxidation, oxaloacetate => 2-oxoglutarate (M00010)
* Citrate cycle, second carbon oxidation, 2-oxoglutarate => oxaloacetate (M00011)
* Leucine biosynthesis, 2-oxoisovalerate => 2-oxoisocaproate (M00432)
* Pyruvate oxidation, pyruvate => acetyl-CoA (M00307)
